Primary bile acid biosynthesis in Lactobacillus crispatus
Subsystem of Lactobacillus crispatus strain UMNLC23 (Tjmoutinho/Lactobacillus), a genome-scale metabolic model of Lactobacillus crispatus. It holds 6 reactions and 2 genes.
The model file names no subsystems; reactions are grouped by the subsystem or pathway that their identifiers have in BiGG, VMH, KEGG or MetaCyc, so a group may be only a fragment of its pathway.

reaction | equation | compartment | EC | gene rule | PMID
chenodeoxycholoyltaurine amidohydrolase | H2O + Taurochenodeoxycholate ⇌ Taurine + Chenodiol | cytosol | 3.5.1.24, 3.5.1.74 | 47770__SBML_DOTYSBML_DOT__peg_._1196 | -
Taurocholate amidohydrolase | H2O + Taurocholate ⇌ Taurine + Cholate | cytosol | 3.5.1.24 | 47770__SBML_DOTYSBML_DOT__peg_._1196 | -
Glycocholate amidohydrolase | H2O + Glycocholate ⇌ Glycine + Cholate | cytosol | 3.5.1.24 | 47770__SBML_DOTYSBML_DOT__peg_._1196 | -
Glycochenodeoxycholate amidohydrolase | H2O + Glycochenodeoxycholate ⇌ Glycine + Chenodiol | cytosol | 3.5.1.24 | 47770__SBML_DOTYSBML_DOT__peg_._1196 | -
3alpha,7alpha,12alpha-trihydroxy-5beta-cholanoyl-CoA:propanoyl-CoA C-acyltransferase | Propionyl-CoA + Choloyl-CoA ⇌ CoA + 3alpha,7alpha,12alpha-Trihydroxy-5beta-24-oxocholestanoyl-CoA | cytosol | 2.3.1.176 | 47770__SBML_DOTYSBML_DOT__peg_._319 | -
Propanoyl-CoA:acetyl-CoA C-acyltransferase | Propionyl-CoA + Chenodeoxycholoyl-CoA ⇌ CoA + 3alpha,7alpha-Dihydroxy-5beta-24-oxocholestanoyl-CoA | cytosol | 2.3.1.176 | 47770__SBML_DOTYSBML_DOT__peg_._319 | -